Pathway: Biosynthesis of secondary metabolites - Cryptosporidium hominis
KEGG pathway cho01110
Organism: Cryptosporidium hominis (Eukaryotes > Protists > Alveolates > Apicomplexans)
Projected from a reference pathway through KEGG orthologs, so not all of it need apply to this organism.
Class: Pathway map

Reactions
* L-Glutamate <=> L-Glutamyl-tRNA(Glu). tRNA(Glu) + L-Glutamate + ATP <=> L-Glutamyl-tRNA(Glu) + Diphosphate + AMP (R05578, EC 6.1.1.17). Catalysed by glutamyl-tRNA synthetase: Chro.80098.
* Glycine <=> L-Serine. 5,10-Methylenetetrahydrofolate + Glycine + H2O <=> Tetrahydrofolate + L-Serine (R00945, EC 2.1.2.1). Catalysed by glycine hydroxymethyltransferase: Chro.80302, Chro.80306.
* 2-Methoxy-6-all-trans-polyprenyl-1,4-benzoquinol <=> 5-Methoxy-2-methyl-3-(all-trans-polyprenyl)benzene-1,4-diol. S-Adenosyl-L-methionine + 2-Methoxy-6-all-trans-polyprenyl-1,4-benzoquinol <=> S-Adenosyl-L-homocysteine + 5-Methoxy-2-methyl-3-(all-trans-polyprenyl)benzene-1,4-diol (R09737, EC 2.1.1.201). Catalysed by 2-methoxy-6-polyprenyl-1,4-benzoquinol methylase: Chro.10320.
* D-Mannose 6-phosphate <=> D-Mannose 1-phosphate (R01818, EC 5.4.2.8). Catalysed by phosphomannomutase: Chro.40115, Chro.40116.
* D-Mannose 1-phosphate <=> GDP-mannose. GTP + D-Mannose 1-phosphate <=> Diphosphate + GDP-mannose (R00885, EC 2.7.7.13). Catalysed by mannose-1-phosphate guanylyltransferase: Chro.20192.
* Indoleglycerol phosphate <=> Indole. Indoleglycerol phosphate <=> Indole + D-Glyceraldehyde 3-phosphate (R02340, EC 4.2.1.20). Catalysed by tryptophan synthase beta chain: Chro.50503.
* L-Methionine <=> S-Adenosyl-L-methionine. Orthophosphate + Diphosphate + S-Adenosyl-L-methionine <=> ATP + L-Methionine + H2O (R00177, EC 2.5.1.6). Catalysed by S-adenosylmethionine synthetase: Chro.70301.
* Amylose <=> Starch (R02110, EC 2.4.1.18). Catalysed by 1,4-alpha-glucan branching enzyme: Chro.60381.
* Ammonia <=> L-Glutamine. ATP + L-Glutamate + Ammonia <=> ADP + Orthophosphate + L-Glutamine (R00253, EC 6.3.1.2). Catalysed by glutamine synthetase: Chro.60524.
* Indoleglycerol phosphate <=> L-Tryptophan. L-Serine + Indoleglycerol phosphate <=> L-Tryptophan + D-Glyceraldehyde 3-phosphate + H2O (R02722, EC 4.2.1.20). Catalysed by tryptophan synthase beta chain: Chro.50503.
* Isopentenyl diphosphate + Dimethylallyl diphosphate <=> Geranyl diphosphate. Dimethylallyl diphosphate + Isopentenyl diphosphate <=> Diphosphate + Geranyl diphosphate (R01658, EC 2.5.1.1). Catalysed by farnesyl diphosphate synthase: Chro.40285.
* Isopentenyl diphosphate + Geranyl diphosphate <=> trans,trans-Farnesyl diphosphate. Geranyl diphosphate + Isopentenyl diphosphate <=> Diphosphate + trans,trans-Farnesyl diphosphate (R02003, EC 2.5.1.10). Catalysed by farnesyl diphosphate synthase: Chro.40285.
* trans,trans-Farnesyl diphosphate <=> S-Farnesyl protein. trans,trans-Farnesyl diphosphate + Protein-cysteine <=> S-Farnesyl protein + Diphosphate (R09844, EC 2.5.1.58). Catalysed by protein farnesyltransferase subunit beta: Chro.10227; protein farnesyltransferase/geranylgeranyltransferase type-1 subunit alpha: Chro.60290.
* S-Farnesyl protein <=> Protein C-terminal S-farnesyl-L-cysteine. S-Farnesyl protein + H2O <=> Protein C-terminal S-farnesyl-L-cysteine + Peptide (R09845, EC 3.4.24.84). Catalysed by STE24 endopeptidase: Chro.60017.
* Acetyl-CoA <=> Malonyl-CoA. ATP + Acetyl-CoA + HCO3- <=> ADP + Orthophosphate + Malonyl-CoA (R00742, EC 6.4.1.2). Catalysed by acetyl-CoA carboxylase / biotin carboxylase 1: Chro.80425.
* Acetate <=> Acetyl-CoA. ATP + Acetate + CoA <=> AMP + Diphosphate + Acetyl-CoA (R00235, EC 6.2.1.1). Catalysed by acetyl-CoA synthetase: Chro.10418.
* Very-long-chain acyl-CoA + Malonyl-CoA <=> Very-long-chain 3-oxoacyl-CoA. Very-long-chain acyl-CoA + Malonyl-CoA <=> Very-long-chain 3-oxoacyl-CoA + CO2 + CoA (R10825, EC 2.3.1.199). Catalysed by elongation of very long chain fatty acids protein 6: Chro.80534.
* Pyruvate <=> Phosphoenolpyruvate. ATP + Pyruvate <=> ADP + Phosphoenolpyruvate (R00200, EC 2.7.1.40). Catalysed by pyruvate kinase: Chro.10234.
* Dimethylallyl diphosphate <=> tRNA containing 6-isopentenyladenosine. Dimethylallyl diphosphate + tRNA adenine <=> Diphosphate + tRNA containing 6-isopentenyladenosine (R01122, EC 2.5.1.75). Catalysed by tRNA dimethylallyltransferase: Chro.60293.
* L-Glutamate <=> L-Glutamyl 5-phosphate. ATP + L-Glutamate <=> ADP + L-Glutamyl 5-phosphate (R00239, EC 2.7.2.11). Catalysed by glutamate 5-kinase: Chro.20246.
* 3-Phospho-D-glycerate <=> 3-Phospho-D-glyceroyl phosphate. ATP + 3-Phospho-D-glycerate <=> ADP + 3-Phospho-D-glyceroyl phosphate (R01512, EC 2.7.2.3). Catalysed by phosphoglycerate kinase: Chro.70113.
* 2-Phospho-D-glycerate <=> Phosphoenolpyruvate. 2-Phospho-D-glycerate <=> Phosphoenolpyruvate + H2O (R00658, EC 4.2.1.11). Catalysed by enolase 1/2/3: Chro.50184.
* 2-Phospho-D-glycerate <=> 3-Phospho-D-glycerate (R01518, EC 5.4.2.11). Catalysed by 2,3-bisphosphoglycerate-dependent phosphoglycerate mutase: Chro.70471.
* L-Proline <=> (S)-1-Pyrroline-5-carboxylate. L-Proline + NAD+ <=> (S)-1-Pyrroline-5-carboxylate + NADH + H+ (R01248, EC 1.5.1.2). Catalysed by pyrroline-5-carboxylate reductase: Chro.60426.
* L-Proline <=> (S)-1-Pyrroline-5-carboxylate. L-Proline + NADP+ <=> (S)-1-Pyrroline-5-carboxylate + NADPH + H+ (R01251, EC 1.5.1.2). Catalysed by pyrroline-5-carboxylate reductase: Chro.60426.
* Links Triacylglycerol and 1,2-Diacyl-sn-glycerol. Triacylglycerol + H2O <=> 1,2-Diacyl-sn-glycerol + Fatty acid (R02250, EC 3.1.1.3). Catalysed by TAG lipase / steryl ester hydrolase / phospholipase A2 / LPA acyltransferase: Chro.20432.
* 1,2-Diacyl-sn-glycerol <=> Phosphatidate. Phosphatidate + H2O <=> 1,2-Diacyl-sn-glycerol + Orthophosphate (R02239, EC 3.1.3.4). Catalysed by phosphatidate phosphatase LPIN: Chro.30366.
* Phosphatidylserine <=> Phosphatidylethanolamine. Phosphatidylserine <=> Phosphatidylethanolamine + CO2 (R02055, EC 4.1.1.65). Catalysed by phosphatidylserine decarboxylase: Chro.30247.
* Phosphatidate <=> CDP-diacylglycerol. CTP + Phosphatidate <=> Diphosphate + CDP-diacylglycerol (R01799, EC 2.7.7.41). Catalysed by phosphatidate cytidylyltransferase: Chro.70059.
* Phosphatidate <=> 1-Acyl-sn-glycerol 3-phosphate. Phosphatidate + CoA <=> 1-Acyl-sn-glycerol 3-phosphate + Acyl-CoA (R02241, EC 2.3.1.51). Catalysed by 1-acyl-sn-glycerol-3-phosphate acyltransferase: Chro.80165; TAG lipase / steryl ester hydrolase / phospholipase A2 / LPA acyltransferase: Chro.20432.
* 1,2-Diacyl-sn-glycerol <=> Phosphatidate. ATP + 1,2-Diacyl-sn-glycerol <=> ADP + Phosphatidate (R02240, EC 2.7.1.107). Catalysed by diacylglycerol kinase (ATP): Chro.40493.
* Links Triacylglycerol and 1,2-Diacyl-sn-glycerol. Triacylglycerol + CoA <=> 1,2-Diacyl-sn-glycerol + Acyl-CoA (R02251, EC 2.3.1.20). Catalysed by diacylglycerol O-acyltransferase 1: Chro.20121.
* Phosphatidylcholine <=> (9Z,12Z,15Z)-Octadecatrienoic acid. Phosphatidylcholine + H2O <=> 1-Acyl-sn-glycero-3-phosphocholine + (9Z,12Z,15Z)-Octadecatrienoic acid (R07859, EC 3.1.1.4). Catalysed by TAG lipase / steryl ester hydrolase / phospholipase A2 / LPA acyltransferase: Chro.20432.
* Phosphatidylethanolamine <=> 1,2-Diacyl-sn-glycerol. CDP-ethanolamine + 1,2-Diacyl-sn-glycerol <=> CMP + Phosphatidylethanolamine (R02057, EC 2.7.8.1). Catalysed by ethanolaminephosphotransferase: Chro.40053, Chro.40314.
* ADP <=> ATP. ATP + NDP <=> ADP + Nucleoside triphosphate (R00331, EC 2.7.4.6). Catalysed by nucleoside-diphosphate kinase: Chro.40219, Chro.50237.
* L-Glutamate 5-semialdehyde <=> L-Glutamyl 5-phosphate. L-Glutamate 5-semialdehyde + Orthophosphate + NADP+ <=> L-Glutamyl 5-phosphate + NADPH + H+ (R03313, EC 1.2.1.41). Catalysed by glutamate-5-semialdehyde dehydrogenase: Chro.70551.
* sn-Glycerol 3-phosphate <=> Glycerone phosphate. sn-Glycerol 3-phosphate + NAD+ <=> Glycerone phosphate + NADH + H+ (R00842, EC 1.1.1.8). Catalysed by glycerol-3-phosphate dehydrogenase (NAD+): Chro.20028.
* sn-Glycerol 3-phosphate <=> 1-Acyl-sn-glycerol 3-phosphate. sn-Glycerol 3-phosphate + Acyl-CoA <=> 1-Acyl-sn-glycerol 3-phosphate + CoA (R00851, EC 2.3.1.15). Catalysed by glycerol-3-phosphate O-acyltransferase / dihydroxyacetone phosphate acyltransferase: Chro.60161.
* 3-Methoxy-4-hydroxy-5-polyprenylbenzoate <=> 2-Polyprenyl-6-methoxyphenol. 3-Methoxy-4-hydroxy-5-polyprenylbenzoate <=> 2-Polyprenyl-6-methoxyphenol + CO2 (R08772, EC 4.1.1.130). Catalysed by 4-hydroxy-3-methoxy-5-polyprenylbenzoate decarboxylase: Chro.10049.
* 2-Polyprenyl-6-methoxy-1,4-benzoquinone <=> 2-Polyprenyl-3-methyl-6-methoxy-1,4-benzoquinone. 2-Polyprenyl-6-methoxy-1,4-benzoquinone + S-Adenosyl-L-methionine <=> 2-Polyprenyl-3-methyl-6-methoxy-1,4-benzoquinone + S-Adenosyl-L-homocysteine (R08774). Catalysed by 2-methoxy-6-polyprenyl-1,4-benzoquinol methylase: Chro.10320.
* D-Fructose 6-phosphate <=> D-Fructose 1,6-bisphosphate. ATP + D-Fructose 6-phosphate <=> ADP + D-Fructose 1,6-bisphosphate (R00756, EC 2.7.1.11). Catalysed by 6-phosphofructokinase: Chro.20231.
* D-Fructose 1,6-bisphosphate <=> Glycerone phosphate + D-Glyceraldehyde 3-phosphate (R01068, EC 4.1.2.13). Catalysed by fructose-bisphosphate aldolase, class I: Chro.10335.
* D-Glyceraldehyde 3-phosphate <=> Glycerone phosphate (R01015, EC 5.3.1.1). Catalysed by triosephosphate isomerase (TIM): Chro.10337.
* D-Glyceraldehyde 3-phosphate <=> 3-Phospho-D-glyceroyl phosphate. D-Glyceraldehyde 3-phosphate + Orthophosphate + NAD+ <=> 3-Phospho-D-glyceroyl phosphate + NADH + H+ (R01061, EC 1.2.1.12). Catalysed by glyceraldehyde 3-phosphate dehydrogenase (phosphorylating): Chro.60434.
* D-Fructose 6-phosphate <=> D-Fructose 1,6-bisphosphate. Diphosphate + D-Fructose 6-phosphate <=> Orthophosphate + D-Fructose 1,6-bisphosphate (R00764, EC 2.7.1.90). Catalysed by diphosphate-dependent phosphofructokinase: Chro.30172.
* Indole <=> L-Tryptophan. L-Serine + Indole <=> L-Tryptophan + H2O (R00674, EC 4.2.1.20). Catalysed by tryptophan synthase beta chain: Chro.50503.
* (S)-Malate <=> Oxaloacetate. (S)-Malate + Quinone <=> Oxaloacetate + Hydroquinone (R00361, EC 1.1.5.4). Catalysed by malate dehydrogenase (quinone): Chro.80050.
* D-Glucose 1-phosphate <=> alpha-D-Glucose 6-phosphate (R00959, EC 5.4.2.2). Catalysed by phosphoglucomutase: Chro.20343.
* alpha-D-Glucose 6-phosphate <=> beta-D-Glucose 6-phosphate (R02739, EC 5.3.1.9). Catalysed by glucose-6-phosphate isomerase: Chro.20336.
* alpha-D-Glucose 6-phosphate <=> beta-D-Fructose 6-phosphate (R02740, EC 5.3.1.9). Catalysed by glucose-6-phosphate isomerase: Chro.20336.
* alpha-D-Glucose 6-phosphate <=> D-Fructose 6-phosphate (R13199, EC 5.3.1.9). Catalysed by glucose-6-phosphate isomerase: Chro.20336.
* D-Glucose 1-phosphate <=> D-Glucose 6-phosphate (R08639, EC 5.4.2.2). Catalysed by phosphoglucomutase: Chro.20343.
* D-Glucose 6-phosphate <=> D-Glucose. ATP + D-Glucose <=> ADP + D-Glucose 6-phosphate (R00299, EC 2.7.1.1). Catalysed by hexokinase: Chro.60435.
* D-Glucose 6-phosphate <=> D-Fructose 6-phosphate (R00771, EC 5.3.1.9). Catalysed by glucose-6-phosphate isomerase: Chro.20336.
* Starch <=> D-Glucose 1-phosphate. Starch + Orthophosphate <=> Amylose + D-Glucose 1-phosphate (R02111, EC 2.4.1.1). Catalysed by glycogen phosphorylase: Chro.60284.
* AMP <=> ADP. ATP + AMP <=> 2 ADP (R00127, EC 2.7.4.3). Catalysed by adenylate kinase: Chro.50037; adenylate kinase: Chro.30373.
* AMP <=> IMP. AMP + H2O <=> IMP + Ammonia (R00181, EC 3.5.4.6). Catalysed by AMP deaminase: Chro.40214.
* Xanthosine 5'-phosphate <=> Xanthosine. Xanthosine 5'-phosphate + H2O <=> Xanthosine + Orthophosphate (R02719, EC 3.1.3.5). Catalysed by 5'-nucleotidase: Chro.50026.
* L-Asparagine <=> L-Aspartate. ATP + L-Aspartate + Ammonia <=> AMP + Diphosphate + L-Asparagine (R00483, EC 6.3.1.1). Catalysed by aspartate--ammonia ligase: Chro.50501.
* Ethanol <=> Acetaldehyde. Ethanol + NAD+ <=> Acetaldehyde + NADH + H+ (R00754, EC 1.1.1.1). Catalysed by acetaldehyde dehydrogenase / alcohol dehydrogenase: Chro.80199.
* beta-D-Glucose <=> beta-D-Glucose 6-phosphate. ATP + beta-D-Glucose <=> ADP + beta-D-Glucose 6-phosphate (R01600, EC 2.7.1.1). Catalysed by hexokinase: Chro.60435.
* alpha-D-Glucose <=> alpha-D-Glucose 6-phosphate. ATP + alpha-D-Glucose <=> ADP + alpha-D-Glucose 6-phosphate (R01786, EC 2.7.1.1). Catalysed by hexokinase: Chro.60435.
* (S)-3-Hydroxybutanoyl-CoA <=> Acetoacetyl-CoA. (S)-3-Hydroxybutanoyl-CoA + NAD+ <=> Acetoacetyl-CoA + NADH + H+ (R01975, EC 1.1.1.35). Catalysed by 3-hydroxyacyl-CoA dehydrogenase: Chro.30048.
* (2S,3S)-3-Hydroxy-2-methylbutanoyl-CoA <=> 2-Methylacetoacetyl-CoA. (2S,3S)-3-Hydroxy-2-methylbutanoyl-CoA + NAD+ <=> 2-Methylacetoacetyl-CoA + NADH + H+ (R04203, EC 1.1.1.35). Catalysed by 3-hydroxyacyl-CoA dehydrogenase: Chro.30048.
* Very-long-chain (3R)-3-hydroxyacyl-CoA <=> Very-long-chain trans-2,3-dehydroacyl-CoA. Very-long-chain (3R)-3-hydroxyacyl-CoA <=> Very-long-chain trans-2,3-dehydroacyl-CoA + H2O (R10827, EC 4.2.1.134). Catalysed by very-long-chain (3R)-3-hydroxyacyl-CoA dehydratase: Chro.30252.
* Very-long-chain trans-2,3-dehydroacyl-CoA <=> Very-long-chain acyl-CoA. Very-long-chain acyl-CoA + NADP+ <=> Very-long-chain trans-2,3-dehydroacyl-CoA + NADPH + H+ (R10828, EC 1.3.1.93). Catalysed by very-long-chain enoyl-CoA reductase: Chro.20132.
* UDP-glucose <=> D-Glucose 1-phosphate. UTP + D-Glucose 1-phosphate <=> Diphosphate + UDP-glucose (R00289, EC 2.7.7.64). Catalysed by UDP-sugar pyrophosphorylase: Chro.70213.
* D-Fructose <=> D-Fructose 6-phosphate. ATP + D-Fructose <=> ADP + D-Fructose 6-phosphate (R00760, EC 2.7.1.1). Catalysed by hexokinase: Chro.60435.
* Sucrose 6'-phosphate <=> Sucrose. Sucrose 6'-phosphate + H2O <=> Sucrose + Orthophosphate (R00805, EC 3.1.3.24). Catalysed by sucrose-6-phosphatase: Chro.60329.
* Sucrose <=> D-Fructose. Sucrose + H2O <=> D-Fructose + D-Glucose (R00801, EC 3.2.1.20). Catalysed by neutral alpha-glucosidase C: Chro.30190.
* UDP-glucose <=> alpha,alpha'-Trehalose 6-phosphate. UDP-glucose + alpha-D-Glucose 6-phosphate <=> UDP + alpha,alpha'-Trehalose 6-phosphate (R02737, EC 2.4.1.15). Catalysed by trehalose 6-phosphate synthase/phosphatase: Chro.80565.
* alpha,alpha'-Trehalose 6-phosphate <=> alpha,alpha-Trehalose. alpha,alpha'-Trehalose 6-phosphate + H2O <=> alpha,alpha-Trehalose + Orthophosphate (R02778, EC 3.1.3.12). Catalysed by trehalose 6-phosphate synthase/phosphatase: Chro.80565.

Related pathways
* Glycolysis / Gluconeogenesis; Pentose phosphate pathway; Ascorbate and aldarate metabolism; Purine metabolism; Alanine, aspartate and glutamate metabolism; Glycine, serine and threonine metabolism; Cysteine and methionine metabolism; Carbapenem biosynthesis; Phenylalanine, tyrosine and tryptophan biosynthesis; Phosphonate and phosphinate metabolism; Cyanoamino acid metabolism; Starch and sucrose metabolism; Glycerophospholipid metabolism; Glyoxylate and dicarboxylate metabolism; Butanoate metabolism; Riboflavin metabolism; Pantothenate and CoA biosynthesis; Porphyrin metabolism; Terpenoid backbone biosynthesis
